Path2Models BMID000000142834: Novobiocin biosynthesis
Organism: Sulfolobus solfataricus (strain 98/2)
2 reactions and 4 genes.
The model assigns no subsystems; reactions are grouped by the KEGG pathway of their KEGG reaction, so a group may be only a fragment of its pathway. Arrows are two-way because the pipeline did not curate directions.

reaction | equation | compartment | EC | gene rule | PMID
L-tyrosine:2-oxoglutarate aminotransferase | 2-oxoglutarate + L-tyrosine zwitterion <-> 3-(4-hydroxyphenyl)pyruvate + L-glutamate | intracellular | 2.6.1.1, 2.6.1.5, 2.6.1.57, 2.6.1.9 | Ssol_1877 or Ssol_1426 or Ssol_1656 | -
Prephenate:NAD+ oxidoreductase(decarboxylating) | prephenate + NAD(+) <-> NADH(2-) + CO(2) + 3-(4-hydroxyphenyl)pyruvate | intracellular | 1.3.1.12, 1.3.1.43, 1.3.1.52 | Ssol_1278 | -

Genes: Ssol_1877, Ssol_1426, Ssol_1656, Ssol_1278